# Ribosome - Chlamydia trachomatis L2b/8200/07
KEGG pathway ctlq03010
Organism: Chlamydia trachomatis L2b/8200/07 (Prokaryotes > Bacteria > Chlamydiota > Chlamydia)
The steps and any description are KEGG's general ones. This genome's genes are matched to them by orthology.
Class: Genetic Information Processing > Translation

## Genes
L2B8200_00781: 16S ribosomal RNA [K01977]
L2B8200_00794: 16S ribosomal RNA [K01977]
L2B8200_00782: 23S ribosomal RNA [K01980]
L2B8200_00795: 23S ribosomal RNA [K01980]
L2B8200_00783: 5S ribosomal RNA [K01985]
L2B8200_00796: 5S ribosomal RNA [K01985]
L2B8200_00099: 30S ribosomal protein S1 [K02945]
L2B8200_00717: 30S ribosomal protein S2 [K02967]
L2B8200_00548: 30S ribosomal protein S3 [K02982]
L2B8200_00656: 30S ribosomal protein S4 [K02986]
L2B8200_00538: 30S ribosomal protein S5 [K02988]
L2B8200_00850: 30S ribosomal protein S6 [K02990]
L2B8200_00456: 30S ribosomal protein S7 [K02992]
L2B8200_00541: 30S ribosomal protein S8 [K02994]
L2B8200_00128: 30S ribosomal protein S9 [K02996]
L2B8200_00454: 30S ribosomal protein S10 [K02946]
L2B8200_00534: 30S ribosomal protein S11 [K02948]
L2B8200_00457: 30S ribosomal protein S12 [K02950]
L2B8200_00535: 30S ribosomal protein S13 [K02952]
L2B8200_00835: 30S ribosomal protein S14 [K02954]
L2B8200_00897: 30S ribosomal protein S15 [K02956]
L2B8200_00028: 30S ribosomal protein S16 [K02959]
L2B8200_00545: 30S ribosomal protein S17 [K02961]
L2B8200_00851: 30S ribosomal protein S18 [K02963]
L2B8200_00550: 30S ribosomal protein S19 [K02965]
L2B8200_00647: 30S ribosomal protein S20 [K02968]
L2B8200_00353: 30S ribosomal protein S21 [K02970]
L2B8200_00323: 50S ribosomal protein L1 [K02863]
L2B8200_00551: 50S ribosomal protein L2 [K02886]
L2B8200_00554: 50S ribosomal protein L3 [K02906]
L2B8200_00553: 50S ribosomal protein L4 [K02926]
L2B8200_00542: 50S ribosomal protein L5 [K02931]
L2B8200_00540: 50S ribosomal protein L6 [K02933]
L2B8200_00852: 50S ribosomal protein L9 [K02939]
L2B8200_00322: 50S ribosomal protein L10 [K02864]
L2B8200_00324: 50S ribosomal protein L11 [K02867]
L2B8200_00321: 50S ribosomal protein L7/L12 [K02935]
L2B8200_00127: 50S ribosomal protein L13 [K02871]
L2B8200_00544: 50S ribosomal protein L14 [K02874]
L2B8200_00537: 50S ribosomal protein L15 [K02876]
L2B8200_00547: 50S ribosomal protein L16 [K02878]
L2B8200_00532: 50S ribosomal protein L17 [K02879]
L2B8200_00539: 50S ribosomal protein L18 [K02881]
L2B8200_00030: 50S ribosomal protein L19 [K02884]
L2B8200_00888: 50S ribosomal protein L20 [K02887]
L2B8200_00435: 50S ribosomal protein L21 [K02888]
L2B8200_00549: 50S ribosomal protein L22 [K02890]
L2B8200_00552: 50S ribosomal protein L23 [K02892]
L2B8200_00543: 50S ribosomal protein L24 [K02895]
L2B8200_00848: 50S ribosomal protein L25/general stress protein Ctc [K02897]
L2B8200_00434: 50S ribosomal protein L27 [K02899]
L2B8200_00087: 50S ribosomal protein L28 [K02902]
L2B8200_00546: 50S ribosomal protein L29 [K02904]
L2B8200_00024: 50S ribosomal protein L31 type B [K02909]
L2B8200_00861: 50S ribosomal protein L32 [K02911]
L2B8200_00154: 50S ribosomal protein L33 [K02913]
L2B8200_00887: 50S ribosomal protein L35 [K02916]
L2B8200_00834: 50S ribosomal protein L36 [K02919]
